One subsystem of O_786 (SysBioChalmers/EnzymeConstrained_humanModels), a genome-scale metabolic model of Homo sapiens: 19 reactions and 11 genes.

- linoleoyl-CoA + O2 -> H2O2 + trans,cis,cis-2,9,12-octadecatrienoyl-CoA in the peroxisome. HMR_3301 (EC 1.3.3.6), encoded by ACOX3 or ACOX1. PMID 8973539, 10407780, 11356167.
- H2O + trans,cis,cis-2,9,12-octadecatrienoyl-CoA -> (3S)-3-hydroxylinoleoyl-CoA in the peroxisome. HMR_3302 (EC 4.2.1.17), encoded by HADHA and EHHADH and ECI1 and ECI2. PMID 9920399, 10407780, 7923814, 9568246.
- (3S)-3-hydroxylinoleoyl-CoA + NAD+ -> 3-oxolinoleoyl-CoA + H+ + NADH in the peroxisome. HMR_3304 (EC 1.1.1.35, 1.1.1.211), encoded by ACAA1 and EHHADH and HSD17B4. PMID 7846063.
- 3-oxolinoleoyl-CoA + CoA -> acetyl-CoA + cis,cis-palmito-7,10-dienoyl-CoA in the peroxisome. HMR_3305 (EC 2.3.1.16), encoded by ACAA1 and MYO5B. PMID 10407780, 9920399, 7923814, 9568246.
- cis,cis-palmito-7,10-dienoyl-CoA + O2 -> H2O2 + trans,cis,cis-2,7,10-hexadecatrienoyl-CoA in the peroxisome. HMR_3306 (EC 1.3.3.6), encoded by ACOX3 or ACOX1. PMID 8973539, 10407780, 11356167.
- H2O + trans,cis,cis-2,7,10-hexadecatrienoyl-CoA -> (3S)-3-hydroxy-cis,cis-palmito-7,10-dienoyl-CoA in the peroxisome. HMR_3307 (EC 4.2.1.17), encoded by HADHA and EHHADH and ECI1 and ECI2. PMID 9920399, 9568246, 7923814, 10407780, 7775433.
- (3S)-3-hydroxy-cis,cis-palmito-7,10-dienoyl-CoA + NAD+ -> 3-oxo-cis,cis-7,10-hexadecadienoyl-CoA + H+ + NADH in the peroxisome. HMR_3309 (EC 1.1.1.35, 1.1.1.211), encoded by ACAA1 and EHHADH and HSD17B4. PMID 10407780, 7775433.
- 3-oxo-cis,cis-7,10-hexadecadienoyl-CoA + CoA -> acetyl-CoA + cis,cis-myristo-5,8-dienoyl-CoA in the peroxisome. HMR_3310 (EC 2.3.1.16), encoded by ACAA1 and MYO5B. PMID 10407780, 9568246, 7923814, 9920399, 7775433.
- cis,cis-myristo-5,8-dienoyl-CoA + O2 -> H2O2 + trans-2-cis,cis-5,8-tetradecatrienoyl-CoA in the peroxisome. HMR_3311 (EC 1.3.3.6), encoded by ACOX3 or ACOX1. PMID 8973539, 10407780, 11356167.
- H2O + trans-2-cis,cis-5,8-tetradecatrienoyl-CoA -> 3(S)-hydroxy-(5Z,8Z)-tetradecadienoyl-CoA in the peroxisome. HMR_3312 (EC 4.2.1.17), encoded by HADHA and EHHADH and ECI1 and ECI2. PMID 9920399, 10407780, 7923814, 9568246.
- 3(S)-hydroxy-(5Z,8Z)-tetradecadienoyl-CoA + NAD+ -> 3-oxo-cis,cis-5,8-tetradecadienoyl-CoA + H+ + NADH in the peroxisome. HMR_3314 (EC 1.1.1.35, 1.1.1.211), encoded by ACAA1 and EHHADH and HSD17B4. PMID 11451959.
- 3-oxo-cis,cis-5,8-tetradecadienoyl-CoA + CoA -> acetyl-CoA + cis,cis-3,6-dodecadienoyl-CoA in the peroxisome. HMR_3315 (EC 2.3.1.16), encoded by ACAA1 and MYO5B. PMID 10407780, 9920399, 7923814, 9568246.
- cis,cis-3,6-dodecadienoyl-CoA -> trans,cis-lauro-2,6-dienoyl-CoA in the peroxisome. HMR_3316 (EC 5.3.3.8), encoded by HADHA and EHHADH and ECI1 and ECI2. PMID 10407780.
- H2O + trans,cis-lauro-2,6-dienoyl-CoA -> (3S)-3-hydroxydodec-cis-6-enoyl-CoA in the peroxisome. HMR_3317 (EC 4.2.1.17), encoded by HADHA and EHHADH and ECI1 and ECI2. PMID 9920399, 10407780, 7923814, 9568246.
- (3S)-3-hydroxydodec-cis-6-enoyl-CoA + NAD+ -> 3-oxolaur-6-cis-enoyl-CoA + H+ + NADH in the peroxisome. HMR_3319 (EC 1.1.1.35, 1.1.1.211), encoded by ACAA1 and EHHADH and HSD17B4.
- 3-oxolaur-6-cis-enoyl-CoA + CoA -> 4-cis-decenoyl-CoA + acetyl-CoA in the peroxisome. HMR_3320 (EC 2.3.1.16), encoded by ACAA1 and MYO5B. PMID 7923814, 9920399, 10407780, 9568246.
- 4-cis-decenoyl-CoA -> 2-trans-4-cis-decadienoyl-CoA + 2 H+ in the peroxisome. Acyl Coenzyme A Oxidase (EC 1.3.3.6), encoded by ACOX3 or ACOX1. PMID 8973539, 10407780, 11356167.
- 2-trans-4-cis-decadienoyl-CoA + H+ + NADH -> NAD+ + trans-3-decenoyl-CoA in the peroxisome. 2, 4-Dienoyl Coenzyme A Reductase (NADPH) (EC 1.3.1.34), encoded by DECR1 or DECR2. PMID 7775433, 11356164.
- (2E)-decenoyl-CoA <-> trans-3-decenoyl-CoA in the peroxisome. HMR_3323 (EC 5.3.3.8), encoded by HADHA and EHHADH and ECI1 and ECI2.

Genes: ACOX3, ACOX1, HADHA, EHHADH, ECI1, ECI2, ACAA1, HSD17B4, MYO5B, DECR1, DECR2

Subsystem: Beta oxidation of di-unsaturated fatty acids (n-6) (peroxisomal)